Pathway: Glycerolipid metabolism - Hydrogenobaculum sp. SN
KEGG pathway hys00561
Organism: Hydrogenobaculum sp. SN (Prokaryotes > Bacteria > Aquificota > Hydrogenobaculum)
Projected from a reference pathway through KEGG orthologs, so not all of it need apply to this organism.
Class: Metabolism > Lipid metabolism

[Reactions]
* 1-Acyl-sn-glycerol 3-phosphate => Phosphatidate. Phosphatidate + CoA <=> 1-Acyl-sn-glycerol 3-phosphate + Acyl-CoA (R02241, EC 2.3.1.51). Catalysed by 1-acyl-sn-glycerol-3-phosphate acyltransferase: HydSN_0433.
* Acyl phosphate + sn-Glycerol 3-phosphate => 1-Acyl-sn-glycerol 3-phosphate. Acyl phosphate + sn-Glycerol 3-phosphate <=> 1-Acyl-sn-glycerol 3-phosphate + Orthophosphate (R12241, EC 2.3.1.275). Catalysed by acyl phosphate:glycerol-3-phosphate acyltransferase: HydSN_1216.
* Acyl-[acyl-carrier protein] => Acyl phosphate. Acyl-[acyl-carrier protein] + Orthophosphate <=> Acyl phosphate + Acyl-carrier protein (R12240, EC 2.3.1.274). Catalysed by phosphate acyltransferase: HydSN_0242.
